Genome-scale model of Yarrowia lipolytica W29 (yhong075-sketch/iyali26_gem): One carbon pool by folate
Organism: Yarrowia lipolytica
14 reactions and 10 genes.

reaction | equation | compartment | EC | gene rule | PMID
methylenetetrahydrofolate dehydrogenase (NAD) | NAD + 5,10-methylenetetrahydrofolate -> H+_p+1 + NADH + 5,10-methenyl-THF | cytoplasm | 1.5.1.15 | YALI1_B15928g | -
5,10-methylenetetrahydrofolate reductase (NADPH) | H+_p+1 + NADPH + 5,10-methylenetetrahydrofolate -> NADP(+)_C21H28N7O17P3 + 5-methyltetrahydrofolate | cytoplasm | 1.5.1.20 | YALI1_B19021g or COBRAProtein60 | -
methylenetetrahydrofolate dehydrogenase (NADP) | NADP(+)_C21H28N7O17P3 + 5,10-methylenetetrahydrofolate <-> NADPH + 5,10-methenyl-THF + 2 H+_p+1 | cytoplasm | 1.5.1.5, 3.5.4.9, 6.3.4.3 | COBRAProtein347 or YALI1_F38386g | -
5-formethyltetrahydrofolate cyclo-ligase | ATP + 5-formyltetrahydrofolic acid + H+_p+1 -> phosphate + ADP + 5,10-methenyl-THF | cytoplasm | 6.3.3.2 | YALI1_D01489g | -
methenyltetrahydrofolate cyclohydrolase | H2O + 5,10-methenyl-THF <-> H+_p+1 + 10-formyl-THF | cytoplasm | 3.5.4.9, 1.5.1.5, 6.3.4.3 | COBRAProtein347 or YALI1_F38386g | -
dihydrofolate:NADP+ oxidoreductase | NADP(+)_C21H28N7O17P3 + dihydrofolic acid + 5 H+_p+1 -> NADPH + THF | cytoplasm | 1.5.1.3 | YALI1_C17947g | - Closed in the default model.
formate-tetrahydrofolate ligase | formate + ATP + THF -> phosphate + ADP + 10-formyl-THF + 2 H+_p+1 | cytoplasm | 6.3.4.3, 1.5.1.5, 3.5.4.9 | COBRAProtein347 or YALI1_F38386g | -
empty | H2O + 5,10-methenyl-THF + 5-phospho-ribosyl-glycineamide -> 5'-phosphoribosyl-N-formylglycineamide + THF | cytoplasm | 2.1.2.2 | YALI1_D03865g | -
methylenetetrahydrofolate dehydrogenase (NADP) | 5,10-methylenetetrahydrofolate + NADP(+)_C21H28N7O17P3 <-> NADPH + 5,10-methenyl-THF + 2 H+_p+1 | mitochondria | 1.5.1.5, 3.5.4.9, 6.3.4.3 | COBRAProtein347 or YALI1_F38386g | -
methenyltetrahydrifikate cyclohydrolase | H2O + 5,10-methenyl-THF <-> H+_p+1 + 10-formyl-THF | mitochondria | 3.5.4.9, 1.5.1.5, 6.3.4.3 | COBRAProtein347 or YALI1_F38386g | -
dihydrofolate:NADP+ oxidoreductase | NADP(+)_C21H28N7O17P3 + dihydrofolic acid + 5 H+_p+1 -> THF + NADPH | mitochondria | 1.5.1.3 | YALI1_C17947g | - Closed in the default model.
formate-tetrahydrofolate ligase | ATP + THF + formate -> phosphate + ADP + 10-formyl-THF + 2 H+_p+1 | mitochondria | 6.3.4.3, 1.5.1.5, 3.5.4.9 | COBRAProtein347 or YALI1_F38386g | -
methionyl-tRNA formyltransferase | 10-formyl-THF + Met-tRNA(Met) -> H+_p+1 + THF + fMet-tRNA(fMet) | mitochondria | 2.1.2.9 | YALI1_F10110g | -
tetrahydrofolate aminomethyltransferase | H2O + 5,10-methenyl-THF -> H+_p+1 + 5-formyltetrahydrofolic acid | mitochondria | 2.1.2.10 | YALI1_F04082g | -

Genes: YALI1_B19021g, COBRAProtein60, YALI1_D01489g, COBRAProtein347, YALI1_F38386g, YALI1_F10110g, YALI1_B15928g, YALI1_F04082g, YALI1_D03865g, YALI1_C17947g